Glycolysis / Gluconeogenesis in Clostridium novyi (strain NT)
Subsystem of Path2Models BMID000000141252, a genome-scale metabolic model of Clostridium novyi (strain NT). It holds 37 reactions and 52 genes.
The model assigns no subsystems; reactions are grouped by the KEGG pathway of their KEGG reaction, so a group may be only a fragment of its pathway. Arrows are two-way because the pipeline did not curate directions.

reaction | equation | compartment | EC | gene rule | PMID
D-fructose-1,6-bisphosphate D-glyceraldehyde-3-phosphate-lyase (glycerone-phosphate-forming) | D-fructofuranose 1,6-bisphosphate(4-) <=> D-glyceraldehyde 3-phosphate + glycerone phosphate | intracellular | 4.1.2.13 | fba [NT01CX_1380] or MetaCyc_GH98_512_MONOMER | -
D-glyceraldehyde-3-phosphate:NAD+ oxidoreductase (phosphorylating) | H(+) + NADH(2-) + 3-phosphonato-D-glyceroyl phosphate(4-) <=> D-glyceraldehyde 3-phosphate + NAD(+) + phosphate | intracellular | 1.2.1.12, 1.2.1.13, 1.2.1.59 | gap [NT01CX_1404] or MetaCyc_GH98_536_MONOMER | -
D-glyceraldehyde-3-phosphate aldose-ketose-isomerase | glycerone phosphate <=> D-glyceraldehyde 3-phosphate | intracellular | 5.3.1.1 | tpiA [NT01CX_1412] or MetaCyc_GH98_544_MONOMER | -
D-glyceraldehyde-3-phosphate:NADP+ oxidoreductase (phosphorylating) | H(+) + 3-phosphonato-D-glyceroyl phosphate(4-) + NADPH <=> NADP(+) + D-glyceraldehyde 3-phosphate + phosphate | intracellular | 1.2.1.13, 1.2.1.59 | gap [NT01CX_1404] | -
Acetaldehyde:NADP+ oxidoreductase | H2O + NADP(+) + acetaldehyde <=> 2 H(+) + acetate + NADPH | intracellular | 1.2.1.3, 1.2.1.4, 1.2.1.5 | MetaCyc_GH98_2052_MONOMER | -
Acetate:CoA ligase (AMP-forming) | diphosphate(3-) + AMP + acetyl-CoA(4-) <=> CoA + acetate + ATP | intracellular | 6.2.1.1 | - | -
Acetate:CoA ligase (ADP-forming) | CoA + acetate + ATP <=> acetyl-CoA(4-) + ADP + phosphate | intracellular | 6.2.1.13 | - | -
pyruvate:ferredoxin 2-oxidoreductase (CoA-acetylating) | H(+) + CO(2) + reduced ferredoxin + acetyl-CoA(4-) <=> CoA + oxidized ferredoxin + pyruvate | intracellular | 1.2.7.-, 1.2.7.1 | NT01CX_RS08400 [NT01CX_0144] or NT01CX_RS08405 [NT01CX_0145] or NT01CX_RS08410 [NT01CX_0146] or NT01CX_RS08415 [NT01CX_0147] or nifJ [NT01CX_1854] or pflB [NT01CX_0015] or NT01CX_RS09560 [NT01CX_0385] or NT01CX_RS10120 [NT01CX_0498] or dhaB1 [NT01CX_1220] or MetaCyc_GH98_986_MONOMER or MetaCyc_GH98_1712_MONOMER or MetaCyc_GH98_1713_MONOMER or MetaCyc_GH98_1714_MONOMER or MetaCyc_GH98_1715_MONOMER | -
(S)-Lactate:NAD+ oxidoreductase | H(+) + NADH(2-) + pyruvate <=> (S)-lactate + NAD(+) | intracellular | 1.1.1.27 | NT01CX_RS08855 [NT01CX_0236] or MetaCyc_GH98_1803_MONOMER | -
enzyme N6-(dihydrolipoyl)lysine:NAD+ oxidoreductase | H(+) + NADH(2-) + Enzyme N6-(lipoyl)lysine <=> dihydrolipoylprotein + NAD(+) | intracellular | 1.8.1.4 | NT01CX_RS08400 [NT01CX_0144] or NT01CX_RS08405 [NT01CX_0145] or NT01CX_RS08410 [NT01CX_0146] or NT01CX_RS08415 [NT01CX_0147] | -
acetyl-CoA:enzyme N6-(dihydrolipoyl)lysine S-acetyltransferase | dihydrolipoylprotein + acetyl-CoA(4-) <=> CoA + [Dihydrolipoyllysine-residue acetyltransferase] S-acetyldihydrolipoyllysine | intracellular | 2.3.1.12 | NT01CX_RS08400 [NT01CX_0144] or NT01CX_RS08405 [NT01CX_0145] or NT01CX_RS08410 [NT01CX_0146] or NT01CX_RS08415 [NT01CX_0147] | -
R03270 | H(+) + [Dihydrolipoyllysine-residue acetyltransferase] S-acetyldihydrolipoyllysine + Thiamine diphosphate <=> 2-Hydroxyethyl-ThPP + Enzyme N6-(lipoyl)lysine | intracellular | 1.2.4.1 | NT01CX_RS08400 [NT01CX_0144] or NT01CX_RS08405 [NT01CX_0145] or NT01CX_RS08410 [NT01CX_0146] or NT01CX_RS08415 [NT01CX_0147] | -
pyruvate:thiamin diphosphate acetaldehydetransferase (decarboxylating) | H(+) + H(+) + pyruvate + Thiamine diphosphate <=> CO(2) + 2-Hydroxyethyl-ThPP | intracellular | 1.2.4.1, 2.2.1.6, 4.1.1.1 | ilvB [NT01CX_2029] or NT01CX_RS08400 [NT01CX_0144] or NT01CX_RS08405 [NT01CX_0145] or NT01CX_RS08410 [NT01CX_0146] or NT01CX_RS08415 [NT01CX_0147] | -
ethanol:NAD+ oxidoreductase | H(+) + NADH(2-) + acetaldehyde <=> ethanol + NAD(+) | intracellular | 1.1.1.1, 1.1.1.6, 1.1.1.71, 1.1.1.78 | MetaCyc_GH98_2052_MONOMER | -
Acetaldehyde:NAD+ oxidoreductase | H2O + acetaldehyde + NAD(+) <=> 2 H(+) + NADH(2-) + acetate | intracellular | 1.17.1.4, 1.2.1.18, 1.2.1.19, 1.2.1.21, 1.2.1.22, 1.2.1.24, 1.2.1.28, 1.2.1.3, 1.2.1.31, 1.2.1.32, 1.2.1.36, 1.2.1.39, 1.2.1.41, 1.2.1.46, 1.2.1.47, 1.2.1.48, 1.2.1.5, 1.2.1.69, 1.2.1.8, 1.5.1.12 | MetaCyc_GH98_2052_MONOMER | -
ATP:pyruvate 2-O-phosphotransferase | pyruvate + ATP <=> H(+) + ADP + phosphoenolpyruvate | intracellular | 2.7.1.40 | pyk [NT01CX_1298] or ndk [NT01CX_0238] or MetaCyc_GH98_430_MONOMER | -
2-phospho-D-glycerate hydro-lyase (phosphoenolpyruvate-forming) | H2O + phosphoenolpyruvate <=> 2-phospho-D-glycerate | intracellular | 4.2.1.11 | eno [NT01CX_1414] or MetaCyc_GH98_546_MONOMER | -
2-Phospho-D-glycerate 2,3-phosphomutase | 3-phospho-D-glycerate <=> 2-phospho-D-glycerate | intracellular | 5.4.2.1, 5.4.2.4 | gpmI [NT01CX_1413] or NT01CX_RS05940 [NT01CX_2076] or apgM [NT01CX_2398] or MetaCyc_GH98_1208_MONOMER or MetaCyc_GH98_1212_MONOMER or MetaCyc_GH98_545_MONOMER or MetaCyc_GH98_1530_MONOMER | -
ATP:D-fructose-6-phosphate 1-phosphotransferase | H(+) + D-fructofuranose 1,6-bisphosphate(4-) + ADP <=> ATP + beta-D-fructofuranose 6-phosphate(2-) | intracellular | 2.7.1.11 | pfkA [NT01CX_1297] or NT01CX_RS03195 [NT01CX_1512] or glpX [NT01CX_1655] or MetaCyc_GH98_429_MONOMER | -
D-Fructose-1,6-bisphosphate 1-phosphohydrolase | H2O + D-fructofuranose 1,6-bisphosphate(4-) <=> beta-D-fructofuranose 6-phosphate(2-) + phosphate | intracellular | 3.1.3.11 | NT01CX_RS03195 [NT01CX_1512] or glpX [NT01CX_1655] or pfkA [NT01CX_1297] or MetaCyc_GH98_644_MONOMER or MetaCyc_GH98_787_MONOMER | -
alpha-D-Glucose 6-phosphate ketol-isomerase | beta-D-fructofuranose 6-phosphate(2-) <=> alpha-D-glucose 6-phosphate(2-) | intracellular | 5.3.1.9 | NT01CX_RS09845 [NT01CX_0441] or MetaCyc_GH98_2005_MONOMER | -
Protein-N(pai)-phosphohistidine:sugar N(pai)-phosphotransferase | 2 H(+) + alpha-D-glucose 6-phosphate(2-) + Protein histidine <=> D-glucopyranose + Protein N(pi)-phospho-L-histidine | intracellular | 2.7.1.69 | NT01CX_RS09295 [NT01CX_0332] or NT01CX_RS04875 [NT01CX_1858] | -
Protein-N(pai)-phosphohistidine:sugar N(pai)-phosphotransferase | 2 H(+) + arbutin 6-phosphate + Protein histidine <=> hydroquinone O-beta-D-glucopyranoside + Protein N(pi)-phospho-L-histidine | intracellular | 2.7.1.69 | NT01CX_RS09295 [NT01CX_0332] or NT01CX_RS04875 [NT01CX_1858] | -
Protein-N(pai)-phosphohistidine:sugar N(pai)-phosphotransferase | 2 H(+) + salicin-6-phosphate + Protein histidine <=> salicin + Protein N(pi)-phospho-L-histidine | intracellular | 2.7.1.69 | NT01CX_RS09295 [NT01CX_0332] or NT01CX_RS04875 [NT01CX_1858] | -
alpha-D-Glucose 1-phosphate 1,6-phosphomutase | alpha-D-glucose 6-phosphate(2-) <=> alpha-D-glucose 1-phosphate(2-) | intracellular | 5.4.2.10, 5.4.2.2, 5.4.2.5, 5.4.2.6, 5.4.2.8 | NT01CX_RS04475 [NT01CX_1776] or MetaCyc_GH98_908_MONOMER | -
alpha-D-Glucose 6-phosphate ketol-isomerase | alpha-D-glucose 6-phosphate(2-) <=> beta-D-glucose 6-phosphate(2-) | intracellular | 5.1.3.15, 5.3.1.9 | NT01CX_RS09845 [NT01CX_0441] | -
D-glucose-6-phosphate aldose-ketose-isomerase | beta-D-fructofuranose 6-phosphate(2-) <=> beta-D-glucose 6-phosphate(2-) | intracellular | 5.3.1.9 | NT01CX_RS09845 [NT01CX_0441] or MetaCyc_GH98_2005_MONOMER | -
ATP:beta-D-glucose 6-phosphotransferase | H(+) + beta-D-glucose 6-phosphate(2-) + ADP <=> beta-D-glucose + ATP | intracellular | 2.7.1.1, 2.7.1.2 | NT01CX_RS05770 [NT01CX_2039] or MetaCyc_GH98_1171_MONOMER | -
Polyphosphate:D-glucose 6-phosphotransferase | beta-D-glucose + an oligophosphate <=> an oligophosphate + beta-D-glucose 6-phosphate(2-) | intracellular | 2.7.1.63 | NT01CX_RS05770 [NT01CX_2039] | -
Polyphosphate:D-glucose 6-phosphotransferase | an oligophosphate + alpha-D-glucose <=> an oligophosphate + alpha-D-glucose 6-phosphate(2-) | intracellular | 2.7.1.63 | NT01CX_RS05770 [NT01CX_2039] | -
ATP:alpha-D-glucose 6-phosphotransferase | H(+) + alpha-D-glucose 6-phosphate(2-) + ADP <=> ATP + alpha-D-glucose | intracellular | 2.7.1.1, 2.7.1.2 | NT01CX_RS05770 [NT01CX_2039] | -
alpha-D-Glucose 6-phosphate phosphohydrolase | H2O + alpha-D-glucose 6-phosphate(2-) <=> phosphate + alpha-D-glucose | intracellular | 3.1.3.9 | NT01CX_RS05770 [NT01CX_2039] | -
ADP:D-glucose 6-phosphotransferase | H(+) + AMP + alpha-D-glucose 6-phosphate(2-) <=> ADP + alpha-D-glucose | intracellular | 2.7.1.147 | NT01CX_RS05770 [NT01CX_2039] | -
D-glucose 1-epimerase | beta-D-glucose <=> alpha-D-glucose | intracellular | 5.1.3.3 | - | -
ADP:D-glucose 6-phosphotransferase | H(+) + AMP + beta-D-glucose 6-phosphate(2-) <=> beta-D-glucose + ADP | intracellular | 2.7.1.147 | NT01CX_RS05770 [NT01CX_2039] | -
ADP:D-fructose-6-phosphate 1-phosphotransferase | H(+) + AMP + D-fructofuranose 1,6-bisphosphate(4-) <=> ADP + beta-D-fructofuranose 6-phosphate(2-) | intracellular | 2.7.1.146 | pfkA [NT01CX_1297] or NT01CX_RS03195 [NT01CX_1512] or glpX [NT01CX_1655] | -
ATP:3-phospho-D-glycerate 1-phosphotransferase | 3-phosphonato-D-glyceroyl phosphate(4-) + ADP <=> 3-phospho-D-glycerate + ATP | intracellular | 2.7.2.3 | NT01CX_RS02695 [NT01CX_1411] or MetaCyc_GH98_543_MONOMER | -

Genes: fba, MetaCyc_GH98_512_MONOMER, NT01CX_RS08855, MetaCyc_GH98_1803_MONOMER, pyk, ndk, MetaCyc_GH98_430_MONOMER, eno, MetaCyc_GH98_546_MONOMER, gpmI, NT01CX_RS05940, apgM, MetaCyc_GH98_1208_MONOMER, MetaCyc_GH98_1212_MONOMER, MetaCyc_GH98_545_MONOMER, MetaCyc_GH98_1530_MONOMER, gap, MetaCyc_GH98_536_MONOMER, tpiA, MetaCyc_GH98_544_MONOMER, pfkA, NT01CX_RS03195, glpX, MetaCyc_GH98_429_MONOMER, MetaCyc_GH98_644_MONOMER, MetaCyc_GH98_787_MONOMER, NT01CX_RS09295, NT01CX_RS04875, NT01CX_RS09845, MetaCyc_GH98_2005_MONOMER, NT01CX_RS04475, MetaCyc_GH98_908_MONOMER, NT01CX_RS05770, MetaCyc_GH98_1171_MONOMER, NT01CX_RS02695, MetaCyc_GH98_543_MONOMER, NT01CX_RS08400, NT01CX_RS08405, NT01CX_RS08410, NT01CX_RS08415, nifJ, pflB, NT01CX_RS09560, NT01CX_RS10120, dhaB1, MetaCyc_GH98_986_MONOMER, MetaCyc_GH98_1712_MONOMER, MetaCyc_GH98_1713_MONOMER, MetaCyc_GH98_1714_MONOMER, MetaCyc_GH98_1715_MONOMER, ilvB, MetaCyc_GH98_2052_MONOMER